One subsystem of KBase model GCF_000014285.1, a genome-scale metabolic model of Granulibacter bethesdensis CGDNIH1: 6 reactions and 1 gene.
The model file names no subsystems; reactions are grouped by the subsystem or pathway that their identifiers have in BiGG, VMH, KEGG or MetaCyc, so a group may be only a fragment of its pathway.

1. Hexanoyl-CoA:acetyl-CoA C-acyltransferase, EC 2.3.1.16
   Acetyl-CoA + Hexanoyl-CoA <=> CoA + 3-Oxooctanoyl-CoA  (cytosol)
   Genes: GBCGDNIH1_RS02300

2. Octanoyl-CoA:acetyl-CoA C-acyltransferase, EC 2.3.1.16
   Acetyl-CoA + Octanoyl-CoA <=> CoA + 3-Oxodecanoyl-CoA  (cytosol)
   Genes: GBCGDNIH1_RS02300

3. myristoyl-CoA:acetylCoA C-myristoyltransferase, EC 2.3.1.155, 2.3.1.16
   Acetyl-CoA + Myristoyl-CoA <=> CoA + 3-Oxopalmitoyl-CoA  (cytosol)
   Genes: GBCGDNIH1_RS02300

4. Decanoyl-CoA:acetyl-CoA C-acyltransferase, EC 2.3.1.16
   Acetyl-CoA + Decanoyl-CoA <=> CoA + 3-Oxododecanoyl-CoA  (cytosol)
   Genes: GBCGDNIH1_RS02300

5. butanoyl-CoA:acetyl-CoA C-butanoyltransferase, EC 2.3.1.16, 2.3.1.9
   Acetyl-CoA + Butyryl-CoA <=> CoA + 3-Oxohexanoyl-CoA  (cytosol)
   Genes: GBCGDNIH1_RS02300 or GBCGDNIH1_RS02300

6. Lauroyl-CoA:acetyl-CoA C-acyltransferase, EC 2.3.1.16
   Acetyl-CoA + Lauroyl-CoA <=> CoA + 3-Oxotetradecanoyl-CoA  (cytosol)
   Genes: GBCGDNIH1_RS02300

Subsystem: Fatty acid elongation